One subsystem of AGORA2 Campylobacter jejuni subsp jejuni HB93 13, a genome-scale metabolic model of Campylobacter jejuni subsp jejuni HB93 13, version 2.01: 4 reactions and 9 genes.

1. 2,2-iminodipropanoate:NAD+ oxidoreductase (L-alanine-forming)
   Alanopine + H2O + NAD+ ⇌ L-alanine + H+ + NADH + Pyruvate  (cytosol)
   Genes: WP_002856017.1

2. Aminobutyraldehyde Dehydrogenase, EC 1.2.1.-, 1.2.1.19, 1.2.1.3
   4-Aminobutanal + H2O + NAD+ → 4-Aminobutanoate + 2 H+ + NADH  (cytosol)
   Genes: WP_002856173.1 or CJJHB9313_RS04995

3. Aspartate 1-Decarboxylase, EC 4.1.1.11, 4.1.1.15
   L-aspartate + H+ → beta-alanine + CO2  (cytosol)
   Genes: (CJJHB9313_RS01780 or WP_002857482.1) or (WP_032581867.1 or CJJHB9313_RS03300)

4. beta-Alanyl-CoA cmmonia-lyase
   beta-Alanyl-CoA ⇌ H+ + Ammonium + acryloyl-CoA(4-)  (cytosol)
   Genes: CJJHB9313_RS04565 or WP_002856652.1

Subsystem: Beta-alanine metabolism